A KEGG organism pathway
Organism: Dehalobacter sp. CP (Prokaryotes > Bacteria > Clostridia > Dehalobacter)
The steps and any description are KEGG's general ones. This genome's genes are matched to them by orthology.
Only part of this genome's gene assignments is listed here.

Genes
* ligA (AAH944_04265): DNA ligase (NAD+) [K01972; EC 6.5.1.2]
* mutY (AAH944_07435): A/G-specific adenine glycosylase [K03575; EC 3.2.2.31]
* recJ (AAH944_08195): single-stranded-DNA-specific exonuclease [K07462; EC 3.1.-.-]
* mutM (AAH944_08490): formamidopyrimidine-DNA glycosylase [K10563; EC 3.2.2.23, 4.2.99.18]
* nth (AAH944_05590): endonuclease III [K10773; EC 3.2.2.-, 4.2.99.18]

The pathway described above: Base excision repair - Dehalobacter sp. CP
KEGG pathway deha03410
Class: Genetic Information Processing > Replication and repair
